Path2Models BMID000000140692: Chloroalkane and chloroalkene degradation
Organism: Ignicoccus hospitalis (strain KIN4/I / DSM 18386 / JCM 14125)
1 reaction and 1 gene.
The model assigns no subsystems; reactions are grouped by the KEGG pathway of their KEGG reaction, so a group may be only a fragment of its pathway. Arrows are two-way because the pipeline did not curate directions.

1. Chloroacetic acid halidohydrolase, EC 3.8.1.10, 3.8.1.2, 3.8.1.3, 3.8.1.9
   H(+) + glycolate + Cl(-) <-> chloroacetate + H2O  (intracellular)
   Genes: MetaCyc_GHYN_862_MONOMER
   KEGG R05287